One carbon pool by folate in Yarrowia lipolytica
Subsystem of Genome-scale model of Yarrowia lipolytica W29 (yhong075-sketch/iyali26_gem), a genome-scale metabolic model of Yarrowia lipolytica. It holds 14 reactions and 10 genes.

1. methylenetetrahydrofolate dehydrogenase (NAD), EC 1.5.1.15
   NAD + 5,10-methylenetetrahydrofolate => H+_p+1 + NADH + 5,10-methenyl-THF  (cytoplasm)
   Genes: YALI1_B15928g

2. 5,10-methylenetetrahydrofolate reductase (NADPH), EC 1.5.1.20
   H+_p+1 + NADPH + 5,10-methylenetetrahydrofolate => NADP(+)_C21H28N7O17P3 + 5-methyltetrahydrofolate  (cytoplasm)
   Genes: YALI1_B19021g or COBRAProtein60

3. methylenetetrahydrofolate dehydrogenase (NADP), EC 1.5.1.5, 3.5.4.9, 6.3.4.3
   NADP(+)_C21H28N7O17P3 + 5,10-methylenetetrahydrofolate <=> NADPH + 5,10-methenyl-THF + 2 H+_p+1  (cytoplasm)
   Genes: COBRAProtein347 or YALI1_F38386g

4. 5-formethyltetrahydrofolate cyclo-ligase, EC 6.3.3.2
   ATP + 5-formyltetrahydrofolic acid + H+_p+1 => phosphate + ADP + 5,10-methenyl-THF  (cytoplasm)
   Genes: YALI1_D01489g

5. methenyltetrahydrofolate cyclohydrolase, EC 3.5.4.9, 1.5.1.5, 6.3.4.3
   H2O + 5,10-methenyl-THF <=> H+_p+1 + 10-formyl-THF  (cytoplasm)
   Genes: COBRAProtein347 or YALI1_F38386g

6. dihydrofolate:NADP+ oxidoreductase, EC 1.5.1.3
   NADP(+)_C21H28N7O17P3 + dihydrofolic acid + 5 H+_p+1 => NADPH + THF  (cytoplasm)
   Genes: YALI1_C17947g Closed in the default model.

7. formate-tetrahydrofolate ligase, EC 6.3.4.3, 1.5.1.5, 3.5.4.9
   formate + ATP + THF => phosphate + ADP + 10-formyl-THF + 2 H+_p+1  (cytoplasm)
   Genes: COBRAProtein347 or YALI1_F38386g

8. empty, EC 2.1.2.2
   H2O + 5,10-methenyl-THF + 5-phospho-ribosyl-glycineamide => 5'-phosphoribosyl-N-formylglycineamide + THF  (cytoplasm)
   Genes: YALI1_D03865g

9. methylenetetrahydrofolate dehydrogenase (NADP), EC 1.5.1.5, 3.5.4.9, 6.3.4.3
   5,10-methylenetetrahydrofolate + NADP(+)_C21H28N7O17P3 <=> NADPH + 5,10-methenyl-THF + 2 H+_p+1  (mitochondria)
   Genes: COBRAProtein347 or YALI1_F38386g

10. methenyltetrahydrifikate cyclohydrolase, EC 3.5.4.9, 1.5.1.5, 6.3.4.3
   H2O + 5,10-methenyl-THF <=> H+_p+1 + 10-formyl-THF  (mitochondria)
   Genes: COBRAProtein347 or YALI1_F38386g

11. dihydrofolate:NADP+ oxidoreductase, EC 1.5.1.3
   NADP(+)_C21H28N7O17P3 + dihydrofolic acid + 5 H+_p+1 => THF + NADPH  (mitochondria)
   Genes: YALI1_C17947g Closed in the default model.

12. formate-tetrahydrofolate ligase, EC 6.3.4.3, 1.5.1.5, 3.5.4.9
   ATP + THF + formate => phosphate + ADP + 10-formyl-THF + 2 H+_p+1  (mitochondria)
   Genes: COBRAProtein347 or YALI1_F38386g

13. methionyl-tRNA formyltransferase, EC 2.1.2.9
   10-formyl-THF + Met-tRNA(Met) => H+_p+1 + THF + fMet-tRNA(fMet)  (mitochondria)
   Genes: YALI1_F10110g

14. tetrahydrofolate aminomethyltransferase, EC 2.1.2.10
   H2O + 5,10-methenyl-THF => H+_p+1 + 5-formyltetrahydrofolic acid  (mitochondria)
   Genes: YALI1_F04082g

Genes: YALI1_B19021g, COBRAProtein60, YALI1_D01489g, COBRAProtein347, YALI1_F38386g, YALI1_F10110g, YALI1_B15928g, YALI1_F04082g, YALI1_D03865g, YALI1_C17947g